Pathway: Aminobenzoate degradation - Candidatus Palibaumannia cicadellinicola BGSS
KEGG pathway bcib00627
Organism: Candidatus Palibaumannia cicadellinicola BGSS (Prokaryotes > Bacteria > other Gammaproteobacteria > Palibaumannia)
Projected from a reference pathway through KEGG orthologs, so not all of it need apply to this organism.
Only part of this genome's gene assignments is listed here.
Class: Metabolism > Xenobiotics biodegradation and metabolism

[Reactions]
- Phenol => 4-Hydroxybenzoate. 4-Hydroxybenzoate <=> Phenol + CO2 (R01238, EC 4.1.1.61). Catalysed by flavin prenyltransferase: IM45_831.
